L-lysine biosynthesis II in an organism or community that the file does not name
Subsystem of E_rectale_ATCC33656 (cumbof/muODE), a genome-scale metabolic model of an organism or community that the file does not name. It holds 7 reactions and 6 genes.

1. ATP:L-aspartate 4-phosphotransferase, EC 2.7.2.4
   ATP + L-Aspartate ⇌ ADP + 4-Phospho-L-aspartate  (cytosol)
   Genes: NC_012781_1_2474
   KEGG R00480; MetaNetX MNXR96085

2. L-Aspartate-4-semialdehyde:NADP+ oxidoreductase (phosphorylating), EC 1.2.1.11
   Phosphate + NADP + L-Aspartate4-semialdehyde ⇌ H+ + NADPH + 4-Phospho-L-aspartate  (cytosol)
   Genes: NC_012781_1_1911
   KEGG R02291; MetaNetX MNXR96039

3. L-Aspartate-4-semialdehyde hydro-lyase (adding pyruvate and cyclizing), EC 4.3.3.7
   Pyruvate + L-Aspartate4-semialdehyde → H2O + H+ + (2S,4S)-4-Hydroxy-2,3,4,5-tetrahydrodipicolinate  (cytosol)
   Genes: NC_012781_1_1288 or NC_012781_1_2241

4. 2,3,4,5-Tetrahydrodipicolinate:NAD+ oxidoreductase, EC 1.17.1.8
   H+ + NADH + (2S,4S)-4-Hydroxy-2,3,4,5-tetrahydrodipicolinate → H2O + NAD + tetrahydrodipicolinate  (cytosol)
   Genes: NC_012781_1_2240

5. 2,3,4,5-Tetrahydrodipicolinate:NADP+ oxidoreductase, EC 1.17.1.8
   H+ + NADPH + (2S,4S)-4-Hydroxy-2,3,4,5-tetrahydrodipicolinate → H2O + NADP + tetrahydrodipicolinate  (cytosol)
   Genes: NC_012781_1_2240

6. LL-2,6-Diaminoheptanedioate 2-epimerase, EC 5.1.1.7
   LL-2,6-Diaminopimelate ⇌ meso-2,6-Diaminopimelate  (cytosol)
   Genes: NC_012781_1_1286
   KEGG R02735; MetaNetX MNXR97143

7. meso-2,6-diaminoheptanedioate carboxy-lyase (L-lysine-forming), EC 4.1.1.20
   H+ + meso-2,6-Diaminopimelate → CO2 + L-Lysine  (cytosol)
   KEGG R00451; MetaNetX MNXR97141